One subsystem of AGORA2 Helicobacter pylori Cuz20, a genome-scale metabolic model of Helicobacter pylori Cuz20, version 2.01: 4 reactions and 2 genes.
Reactions are grouped by the subsystem they have in other AGORA2 strains.

1. GTP:alpha-D-glucose-1-phosphate guanylyltransferase
   D-Glucose 1-phosphate + GTP + proton -> GDP-glucose + Diphosphate  (cytoplasm)
   Genes: HPCU_RS01420

2. Glucose-1-Phosphate Thymidylyltransferase, EC 2.7.7.24
   dTTP + D-Glucose 1-phosphate + proton -> dTDP-glucose(2-) + Diphosphate  (cytoplasm)

3. DTDPglucose 4, 6-Dehydratase, EC 4.2.1.46
   dTDP-glucose(2-) -> dTDP-4-dehydro-6-deoxy-alpha-D-glucose(2-) + Water  (cytoplasm)

4. UDP-4-amino-4-deoxy-L-arabinose--oxoglutarate aminotransferase
   L-glutamate + UDP-4-ketopentose <-> 2-Oxoglutarate + UDP-4-amino-4-deoxy-L-arabinose  (cytoplasm)
   Genes: WP_000657227.1

Genes: HPCU_RS01420, WP_000657227.1

Subsystem: Nucleotide sugar metabolism